EL (cumbof/muODE): 1,4-dichlorobenzene degradation
Organism: an organism or community that the file does not name
3 reactions and 1 gene.

1. 3-oxoadipate:NAD+ oxidoreductase (rxn02141_c0), EC 1.3.1.32
   H+ + NADH + Maleylacetate -> NAD + 3-Oxoadipate  (cytosol)
   Genes: CP001726_1_1834

2. 3-oxoadipate:NADP+ oxidoreductase (rxn02142_c0), EC 1.3.1.32
   H+ + NADPH + Maleylacetate -> NADP + 3-Oxoadipate  (cytosol)
   Genes: CP001726_1_1834

3. maleylacetate reductase (rxn16086_c0), EC 1.3.1.32
   H+ + NADH + 5-Methylmaleylacetate -> NAD + 2-Methyl-3-oxoadipate  (cytosol)
   Genes: CP001726_1_1834